Reactions with no subsystem in an organism or community that the file does not name (part 22 of 113)
Subsystem of modelKMX_hLF (edkerk/pcSecYeastSpecies), a genome-scale metabolic model of an organism or community that the file does not name. It holds 17128 reactions and 738 genes.

- KLMA_20326_misf_G1 => KLMA_20326_misf_G2 in the endoplasmic reticulum. KLMA_20326_ER no real function3, no gene assigned.
- KLMA_20326_misf_G2 => KLMA_20326_misf_G3 in the endoplasmic reticulum. KLMA_20326_ER no real function4, no gene assigned.
- KLMA_20326_misf_G3 => KLMA_20326_misf_G4 in the endoplasmic reticulum. KLMA 20326 GPImisfoldII, no gene assigned.
- KLMA_20326_misf_G4 => KLMA_20326_misf_G5 in the endoplasmic reticulum. KLMA_20326_Survaliancecplx formation of misfoled protein_Yos9p_Hrd3p_Hrd1p_Usa1p_Der1p, no gene assigned.
- KLMA 20326 misf G6 => KLMA 20326 misfolding in the cytoplasm. KLMA 20326 ERAD sec Dsk2p Rad23p Uba1p complex, no gene assigned.
- KLMA 20326 misfolding => KLMA 20326 subunit in the cytoplasm. KLMA_20326_degradation_misfolding_c, no gene assigned.
- 637 ATP + 637 H2O + KLMA 20326 subunit => 637 H+ + 637 ADP + 637 phosphate + 47 L-glycine + 47 L-serine + 16 L-glutamate + 8 L-glutamine + 16 L-aspartate + 28 L-alanine + 14 L-asparagine + 21 L-arginine + 30 L-threonine + 9 L-cysteine + 8 L-tryptophan + 16 L-methionine + 42 L-leucine + 35 L-valine + 44 L-isoleucine + 19 L-lysine + 18 L-proline + 7 L-histidine + 48 L-phenylalanine + 18 L-tyrosine in the cytoplasm. r_KLMA_20326_subunit_degradation, no gene assigned.
- KLMA_20326_misf => KLMA_20326_misf2 in the endoplasmic reticulum. KLMA_20326_cycle_accumulation, no gene assigned.
- KLMA_20326[Golgi] => KLMA 20326 mature[Golgi] in the Golgi. KLMA_20326 Mature, no gene assigned.
- KLMA 20351 peptide => KLMA 20351 folding in the mitochondrion. KLMA_20351 folding into m, no gene assigned.
- KLMA 20351 folding => KLMA 20351 misfolding in the mitochondrion. KLMA_20351 Misfolding, no gene assigned.
- KLMA 20351 misfolding => KLMA 20351 subunit in the mitochondrion. KLMA_20351 Misfolding, no gene assigned.
- KLMA_20366_M9_misf => KLMA_20366_M9_misf_G1 in the endoplasmic reticulum. KLMA 20366 M9 ERAD2B, no gene assigned.
- KLMA_20366_M9_misf_G3 => KLMA_20366_M9_misf_G4 in the endoplasmic reticulum. KLMA 20366 M9 GPImisfoldII, no gene assigned.
- KLMA_20366_M9_misf_G4 => KLMA_20366_M9_misf_G5 in the endoplasmic reticulum. KLMA_20366_M9_Survaliancecplx formation of misfoled protein_Yos9p_Hrd3p_Hrd1p_Usa1p_Der1p, no gene assigned.
- KLMA 20366 misfolding => KLMA 20366 subunit in the cytoplasm. KLMA_20366_degradation_misfolding_c, no gene assigned.
- 639 ATP + 639 H2O + KLMA 20366 subunit => 639 H+ + 639 ADP + 639 phosphate + 34 L-glycine + 45 L-serine + 19 L-glutamate + 9 L-glutamine + 13 L-aspartate + 27 L-alanine + 29 L-asparagine + 6 L-arginine + 23 L-threonine + 5 L-cysteine + 12 L-tryptophan + 6 L-methionine + 51 L-leucine + 43 L-valine + 55 L-isoleucine + 20 L-lysine + 21 L-proline + 11 L-histidine + 32 L-phenylalanine + 32 L-tyrosine in the cytoplasm. r_KLMA_20366_subunit_degradation, no gene assigned.
- KLMA_20366_M9_misf => KLMA_20366_M9_misf2 in the endoplasmic reticulum. KLMA 20366 M9 cycle accumulation, no gene assigned.
- 2 GDP-alpha-D-mannose[Golgi] + KLMA 20366 M8[Golgi] => 2 GDP[Golgi] + KLMA 20366 M8 GNG G1[Golgi] in the Golgi. KLMA 20366 M8 GLNG Golgi N linked glycosylation I sec Och1p complex, no gene assigned.
- 2 GDP-alpha-D-mannose[Golgi] + KLMA 20366 M8 GNG G1[Golgi] => 2 GDP[Golgi] + KLMA 20366 M8 GNG G2[Golgi] in the Golgi. KLMA 20366 M8 GLNG Golgi N linked glycosylation II sec MPOLI complex, no gene assigned.
- 15.6 GDP-alpha-D-mannose[Golgi] + KLMA 20366 M8 GNG G2[Golgi] => 15.6 GDP[Golgi] + KLMA 20366 M8 GNG G3[Golgi] in the Golgi. KLMA 20366 M8 GLNG Golgi N linked glycosylation III sec MPoLII complex, no gene assigned.
- 2 GDP-alpha-D-mannose[Golgi] + KLMA 20366 M8 GNG G3[Golgi] => 2 GDP[Golgi] + KLMA 20366 M8 GNG G4[Golgi] in the Golgi. KLMA 20366 M8 GLNG Golgi N linked glycosylation II sec Mnn1p Mnn2p Mnn5p complex, no gene assigned.
- KLMA 20366 M8 GNG G4[Golgi] => KLMA 20366 M8 GNG G4 mature[Golgi] in the Golgi. KLMA_20366_M8_GNG_G4 Mature, no gene assigned.
- KLMA_20368_misf => KLMA_20368_misf_G1 in the endoplasmic reticulum. KLMA_20368_ERAD2B, no gene assigned.
- KLMA_20368_misf_G1 => KLMA_20368_misf_G2 in the endoplasmic reticulum. KLMA_20368_ER no real function3, no gene assigned.
- KLMA_20368_misf_G2 => KLMA_20368_misf_G3 in the endoplasmic reticulum. KLMA_20368_ER no real function4, no gene assigned.
- KLMA_20368_misf_G3 => KLMA_20368_misf_G4 in the endoplasmic reticulum. KLMA 20368 GPImisfoldII, no gene assigned.
- KLMA_20368_misf_G4 => KLMA_20368_misf_G5 in the endoplasmic reticulum. KLMA 20368 sec Cue1p Ubc6p Ubc7p Hrd1p Hrd3p Der1p complex, no gene assigned.
- KLMA_20368_misf_G4 => KLMA_20368_misf_G5 in the endoplasmic reticulum. KLMA_20368_ERADM2_sec_Cue1p_Ubc6p_Ubc7p_Doa10p_complex, no gene assigned.
- KLMA 20368 misf G6 => KLMA 20368 misfolding in the cytoplasm. KLMA 20368 ERAD sec Dsk2p Rad23p Uba1p complex, no gene assigned.
- KLMA 20368 misfolding => KLMA 20368 subunit in the cytoplasm. KLMA_20368_degradation_misfolding_c, no gene assigned.
- 401 ATP + 401 H2O + KLMA 20368 subunit => 401 H+ + 401 ADP + 401 phosphate + 21 L-glycine + 17 L-serine + 14 L-glutamate + 11 L-glutamine + 6 L-aspartate + 22 L-alanine + 8 L-asparagine + 10 L-arginine + 16 L-threonine + 4 L-cysteine + 7 L-tryptophan + 12 L-methionine + 36 L-leucine + 28 L-valine + 22 L-isoleucine + 13 L-lysine + 18 L-proline + 6 L-histidine + 18 L-phenylalanine + 21 L-tyrosine in the cytoplasm. r_KLMA_20368_subunit_degradation, no gene assigned.
- KLMA_20368_misf => KLMA_20368_misf2 in the endoplasmic reticulum. KLMA_20368_cycle_accumulation, no gene assigned.
- KLMA_20368[Golgi] => KLMA 20368 mature[Golgi] in the Golgi. KLMA_20368 Mature, no gene assigned.
- KLMA_20368_mature => KLMA_20368_folding in the endoplasmic reticulum. KLMA_20368_mature_GLER3_final demand, no gene assigned.
- KLMA_20402_M9_misf => KLMA_20402_M9_misf_G1 in the endoplasmic reticulum. KLMA 20402 M9 ERAD2B, no gene assigned.
- KLMA_20402_M9_misf_G3 => KLMA_20402_M9_misf_G4 in the endoplasmic reticulum. KLMA 20402 M9 GPImisfoldII, no gene assigned.
- KLMA_20402_M9_misf_G4 => KLMA_20402_M9_misf_G5 in the endoplasmic reticulum. KLMA_20402_M9_Survaliancecplx formation of misfoled protein_Yos9p_Hrd3p_Hrd1p_Usa1p_Der1p, no gene assigned.
- KLMA 20402 misfolding => KLMA 20402 subunit in the cytoplasm. KLMA_20402_degradation_misfolding_c, no gene assigned.
- 661 ATP + 661 H2O + KLMA 20402 subunit => 661 H+ + 661 ADP + 661 phosphate + 45 L-glycine + 54 L-serine + 17 L-glutamate + 19 L-glutamine + 15 L-aspartate + 27 L-alanine + 20 L-asparagine + 24 L-arginine + 24 L-threonine + 12 L-cysteine + 9 L-tryptophan + 14 L-methionine + 57 L-leucine + 40 L-valine + 42 L-isoleucine + 14 L-lysine + 22 L-proline + 4 L-histidine + 30 L-phenylalanine + 21 L-tyrosine in the cytoplasm. r_KLMA_20402_subunit_degradation, no gene assigned.
- KLMA_20402_M9_misf => KLMA_20402_M9_misf2 in the endoplasmic reticulum. KLMA 20402 M9 cycle accumulation, no gene assigned.
- GDP-alpha-D-mannose[Golgi] + KLMA 20402 M8[Golgi] => GDP[Golgi] + KLMA 20402 M8 GNG G1[Golgi] in the Golgi. KLMA 20402 M8 GLNG Golgi N linked glycosylation I sec Och1p complex, no gene assigned.
- GDP-alpha-D-mannose[Golgi] + KLMA 20402 M8 GNG G1[Golgi] => GDP[Golgi] + KLMA 20402 M8 GNG G2[Golgi] in the Golgi. KLMA 20402 M8 GLNG Golgi N linked glycosylation II sec MPOLI complex, no gene assigned.
- 7.8 GDP-alpha-D-mannose[Golgi] + KLMA 20402 M8 GNG G2[Golgi] => 7.8 GDP[Golgi] + KLMA 20402 M8 GNG G3[Golgi] in the Golgi. KLMA 20402 M8 GLNG Golgi N linked glycosylation III sec MPoLII complex, no gene assigned.
- GDP-alpha-D-mannose[Golgi] + KLMA 20402 M8 GNG G3[Golgi] => GDP[Golgi] + KLMA 20402 M8 GNG G4[Golgi] in the Golgi. KLMA 20402 M8 GLNG Golgi N linked glycosylation II sec Mnn1p Mnn2p Mnn5p complex, no gene assigned.
- KLMA 20402 M8 GNG G4[Golgi] => KLMA 20402 M8 GNG G4 mature[Golgi] in the Golgi. KLMA_20402_M8_GNG_G4 Mature, no gene assigned.
- KLMA_20405_M9_misf => KLMA_20405_M9_misf_G1 in the endoplasmic reticulum. KLMA 20405 M9 ERAD2B, no gene assigned.
- KLMA_20405_M9_misf_G3 => KLMA_20405_M9_misf_G4 in the endoplasmic reticulum. KLMA 20405 M9 GPImisfoldII, no gene assigned.
- KLMA_20405_M9_misf_G4 => KLMA_20405_M9_misf_G5 in the endoplasmic reticulum. KLMA 20405 M9 sec Cue1p Ubc6p Ubc7p Hrd1p Hrd3p Der1p complex, no gene assigned.
- KLMA_20405_M9_misf_G4 => KLMA_20405_M9_misf_G5 in the endoplasmic reticulum. KLMA 20405 M9 ERADM2 sec Cue1p Ubc6p Ubc7p Doa10p complex, no gene assigned.
- KLMA 20405 misfolding => KLMA 20405 subunit in the cytoplasm. KLMA_20405_degradation_misfolding_c, no gene assigned.
- 553 ATP + 553 H2O + KLMA 20405 subunit => 553 H+ + 553 ADP + 553 phosphate + 27 L-glycine + 28 L-serine + 14 L-glutamate + 11 L-glutamine + 17 L-aspartate + 24 L-alanine + 15 L-asparagine + 12 L-arginine + 19 L-threonine + 7 L-cysteine + 6 L-tryptophan + 11 L-methionine + 59 L-leucine + 33 L-valine + 40 L-isoleucine + 21 L-lysine + 21 L-proline + 8 L-histidine + 37 L-phenylalanine + 17 L-tyrosine in the cytoplasm. r_KLMA_20405_subunit_degradation, no gene assigned.
- KLMA_20405_M9_misf => KLMA_20405_M9_misf2 in the endoplasmic reticulum. KLMA 20405 M9 cycle accumulation, no gene assigned.
- 2 GDP-alpha-D-mannose[Golgi] + KLMA 20405 M8[Golgi] => 2 GDP[Golgi] + KLMA 20405 M8 GNG G1[Golgi] in the Golgi. KLMA 20405 M8 GLNG Golgi N linked glycosylation I sec Och1p complex, no gene assigned.
- 2 GDP-alpha-D-mannose[Golgi] + KLMA 20405 M8 GNG G1[Golgi] => 2 GDP[Golgi] + KLMA 20405 M8 GNG G2[Golgi] in the Golgi. KLMA 20405 M8 GLNG Golgi N linked glycosylation II sec MPOLI complex, no gene assigned.
- 15.6 GDP-alpha-D-mannose[Golgi] + KLMA 20405 M8 GNG G2[Golgi] => 15.6 GDP[Golgi] + KLMA 20405 M8 GNG G3[Golgi] in the Golgi. KLMA 20405 M8 GLNG Golgi N linked glycosylation III sec MPoLII complex, no gene assigned.
- 2 GDP-alpha-D-mannose[Golgi] + KLMA 20405 M8 GNG G3[Golgi] => 2 GDP[Golgi] + KLMA 20405 M8 GNG G4[Golgi] in the Golgi. KLMA 20405 M8 GLNG Golgi N linked glycosylation II sec Mnn1p Mnn2p Mnn5p complex, no gene assigned.
- KLMA 20405 M8 GNG G4[Golgi] => KLMA 20405 M8 GNG G4 mature[Golgi] in the Golgi. KLMA_20405_M8_GNG_G4 Mature, no gene assigned.
- KLMA 20408 peptide => KLMA 20408 folding in the nucleus. KLMA_20408 folding into n, no gene assigned.
- KLMA 20408 folding => KLMA 20408 misfolding in the nucleus. KLMA_20408 Misfolding, no gene assigned.
- KLMA 20408 misfolding => KLMA 20408 subunit in the nucleus. KLMA_20408 Misfolding, no gene assigned.
- KLMA_20423_M9_misf => KLMA_20423_M9_misf_G1 in the endoplasmic reticulum. KLMA 20423 M9 ERAD2B, no gene assigned.
- KLMA_20423_M9_misf_G3 => KLMA_20423_M9_misf_G4 in the endoplasmic reticulum. KLMA 20423 M9 GPImisfoldII, no gene assigned.
- KLMA_20423_M9_misf_G4 => KLMA_20423_M9_misf_G5 in the endoplasmic reticulum. KLMA_20423_M9_Survaliancecplx formation of misfoled protein_Yos9p_Hrd3p_Hrd1p_Usa1p_Der1p, no gene assigned.
- KLMA 20423 misfolding => KLMA 20423 subunit in the cytoplasm. KLMA_20423_degradation_misfolding_c, no gene assigned.
- 599 ATP + 599 H2O + KLMA 20423 subunit => 599 H+ + 599 ADP + 599 phosphate + 30 L-glycine + 55 L-serine + 12 L-glutamate + 14 L-glutamine + 11 L-aspartate + 33 L-alanine + 16 L-asparagine + 10 L-arginine + 27 L-threonine + 9 L-cysteine + 7 L-tryptophan + 11 L-methionine + 60 L-leucine + 34 L-valine + 37 L-isoleucine + 15 L-lysine + 19 L-proline + 10 L-histidine + 34 L-phenylalanine + 18 L-tyrosine in the cytoplasm. r_KLMA_20423_subunit_degradation, no gene assigned.
- KLMA_20423_M9_misf => KLMA_20423_M9_misf2 in the endoplasmic reticulum. KLMA 20423 M9 cycle accumulation, no gene assigned.
- GDP-alpha-D-mannose[Golgi] + KLMA 20423 M8[Golgi] => GDP[Golgi] + KLMA 20423 M8 GNG G1[Golgi] in the Golgi. KLMA 20423 M8 GLNG Golgi N linked glycosylation I sec Och1p complex, no gene assigned.
- GDP-alpha-D-mannose[Golgi] + KLMA 20423 M8 GNG G1[Golgi] => GDP[Golgi] + KLMA 20423 M8 GNG G2[Golgi] in the Golgi. KLMA 20423 M8 GLNG Golgi N linked glycosylation II sec MPOLI complex, no gene assigned.
- 7.8 GDP-alpha-D-mannose[Golgi] + KLMA 20423 M8 GNG G2[Golgi] => 7.8 GDP[Golgi] + KLMA 20423 M8 GNG G3[Golgi] in the Golgi. KLMA 20423 M8 GLNG Golgi N linked glycosylation III sec MPoLII complex, no gene assigned.
- GDP-alpha-D-mannose[Golgi] + KLMA 20423 M8 GNG G3[Golgi] => GDP[Golgi] + KLMA 20423 M8 GNG G4[Golgi] in the Golgi. KLMA 20423 M8 GLNG Golgi N linked glycosylation II sec Mnn1p Mnn2p Mnn5p complex, no gene assigned.
- KLMA 20423 M8 GNG G4[Golgi] => KLMA 20423 M8 GNG G4 mature[Golgi] in the Golgi. KLMA_20423_M8_GNG_G4 Mature, no gene assigned.
- KLMA_20424_OG_M1_misf => KLMA_20424_OG_M1_misf_G1 in the endoplasmic reticulum. KLMA 20424 OG M1 ERAD2B, no gene assigned.
- KLMA_20424_OG_M1_misf_G1 => KLMA_20424_OG_M1_misf_G2 in the endoplasmic reticulum. KLMA_20424_OG_M1_ER no real function3, no gene assigned.
- KLMA_20424_OG_M1_misf_G2 => KLMA_20424_OG_M1_misf_G3 in the endoplasmic reticulum. KLMA_20424_OG_M1_ER no real function4, no gene assigned.
- KLMA_20424_OG_M1_misf_G3 => KLMA_20424_OG_M1_misf_G4 in the endoplasmic reticulum. KLMA 20424 OG M1 GPImisfoldII, no gene assigned.
- KLMA_20424_OG_M1_misf_G4 => KLMA_20424_OG_M1_misf_G5 in the endoplasmic reticulum. KLMA_20424_OG_M1_Survaliancecplx formation of misfoled protein_Yos9p_Hrd3p_Hrd1p_Usa1p_Der1p, no gene assigned.
- KLMA 20424 misfolding => KLMA 20424 subunit in the cytoplasm. KLMA_20424_degradation_misfolding_c, no gene assigned.
- 596 ATP + 596 H2O + KLMA 20424 subunit => 596 H+ + 596 ADP + 596 phosphate + 40 L-glycine + 33 L-serine + 19 L-glutamate + 23 L-glutamine + 11 L-aspartate + 33 L-alanine + 14 L-asparagine + 15 L-arginine + 36 L-threonine + L-cysteine + 5 L-tryptophan + 12 L-methionine + 61 L-leucine + 34 L-valine + 32 L-isoleucine + 23 L-lysine + 19 L-proline + L-histidine + 29 L-phenylalanine + 19 L-tyrosine in the cytoplasm. r_KLMA_20424_subunit_degradation, no gene assigned.
- KLMA_20424_OG_M1_misf => KLMA_20424_OG_M1_misf2 in the endoplasmic reticulum. KLMA 20424 OG M1 cycle accumulation, no gene assigned.
- 3 GDP-alpha-D-mannose[Golgi] + KLMA 20424 OG M1[Golgi] => 3 GDP[Golgi] + KLMA 20424 OG M1 GOG G1[Golgi] in the Golgi. KLMA 20424 OG M1 GLOG Golgi O linked manosylation I sec Kre2p ktr1p ktr3p complex, no gene assigned.
- 2 GDP-alpha-D-mannose[Golgi] + KLMA 20424 OG M1 GOG G1[Golgi] => 2 GDP[Golgi] + KLMA 20424 OG M1 GOG G2[Golgi] in the Golgi. KLMA 20424 OG M1 GLOG Golgi O linked manosylation II sec Mnn1p complex, no gene assigned.
- KLMA 20424 OG M1 GOG G2[Golgi] => KLMA 20424 OG M1 GOG G2 mature[Golgi] in the Golgi. KLMA_20424_OG_M1_GOG_G2 Mature, no gene assigned.
- KLMA_20433_misf => KLMA_20433_misf_G1 in the endoplasmic reticulum. KLMA_20433_ERAD2B, no gene assigned.
- KLMA_20433_misf_G1 => KLMA_20433_misf_G2 in the endoplasmic reticulum. KLMA_20433_ER no real function3, no gene assigned.
- KLMA_20433_misf_G2 => KLMA_20433_misf_G3 in the endoplasmic reticulum. KLMA_20433_ER no real function4, no gene assigned.
- KLMA_20433_misf_G3 => KLMA_20433_misf_G4 in the endoplasmic reticulum. KLMA 20433 GPImisfoldII, no gene assigned.
- KLMA_20433_misf_G4 => KLMA_20433_misf_G5 in the endoplasmic reticulum. KLMA_20433_Survaliancecplx formation of misfoled protein_Yos9p_Hrd3p_Hrd1p_Usa1p_Der1p, no gene assigned.
- KLMA 20433 misf G6 => KLMA 20433 misfolding in the cytoplasm. KLMA 20433 ERAD sec Dsk2p Rad23p Uba1p complex, no gene assigned.
- KLMA 20433 misfolding => KLMA 20433 subunit in the cytoplasm. KLMA_20433_degradation_misfolding_c, no gene assigned.
- 482 ATP + 482 H2O + KLMA 20433 subunit => 482 H+ + 482 ADP + 482 phosphate + 22 L-glycine + 28 L-serine + 18 L-glutamate + 24 L-glutamine + 12 L-aspartate + 31 L-alanine + 13 L-asparagine + 18 L-arginine + 20 L-threonine + 5 L-cysteine + 5 L-tryptophan + 13 L-methionine + 36 L-leucine + 30 L-valine + 23 L-isoleucine + 27 L-lysine + 20 L-proline + 2 L-histidine + 14 L-phenylalanine + 11 L-tyrosine in the cytoplasm. r_KLMA_20433_subunit_degradation, no gene assigned.
- KLMA_20433_misf => KLMA_20433_misf2 in the endoplasmic reticulum. KLMA_20433_cycle_accumulation, no gene assigned.
- KLMA_20433[Golgi] => KLMA 20433 mature[Golgi] in the Golgi. KLMA_20433 Mature, no gene assigned.
- KLMA_20462_misf => KLMA_20462_misf_G1 in the endoplasmic reticulum. KLMA_20462_ERAD2B, no gene assigned.
- KLMA_20462_misf_G1 => KLMA_20462_misf_G2 in the endoplasmic reticulum. KLMA_20462_ER no real function3, no gene assigned.
- KLMA_20462_misf_G2 => KLMA_20462_misf_G3 in the endoplasmic reticulum. KLMA_20462_ER no real function4, no gene assigned.
- KLMA_20462_misf_G3 => KLMA_20462_misf_G4 in the endoplasmic reticulum. KLMA 20462 GPImisfoldII, no gene assigned.
- KLMA_20462_misf_G4 => KLMA_20462_misf_G5 in the endoplasmic reticulum. KLMA_20462_Survaliancecplx formation of misfoled protein_Yos9p_Hrd3p_Hrd1p_Usa1p_Der1p, no gene assigned.
- KLMA 20462 misf G6 => KLMA 20462 misfolding in the cytoplasm. KLMA 20462 ERAD sec Dsk2p Rad23p Uba1p complex, no gene assigned.
- KLMA 20462 misfolding => KLMA 20462 subunit in the cytoplasm. KLMA_20462_degradation_misfolding_c, no gene assigned.
- 803 ATP + 803 H2O + KLMA 20462 subunit => 803 H+ + 803 ADP + 803 phosphate + 51 L-glycine + 51 L-serine + 32 L-glutamate + 23 L-glutamine + 23 L-aspartate + 48 L-alanine + 15 L-asparagine + 18 L-arginine + 41 L-threonine + 18 L-cysteine + 7 L-tryptophan + 19 L-methionine + 58 L-leucine + 52 L-valine + 51 L-isoleucine + 21 L-lysine + 32 L-proline + 5 L-histidine + 34 L-phenylalanine + 20 L-tyrosine in the cytoplasm. r_KLMA_20462_subunit_degradation, no gene assigned.
- KLMA_20462_misf => KLMA_20462_misf2 in the endoplasmic reticulum. KLMA_20462_cycle_accumulation, no gene assigned.
- KLMA_20462[Golgi] => KLMA 20462 mature[Golgi] in the Golgi. KLMA_20462 Mature, no gene assigned.
- KLMA_20466_peptide => KLMA_20466_folding in the mitochondrial membrane. KLMA_20466 folding into mm, no gene assigned.
- KLMA_20466_folding => KLMA_20466_misfolding in the mitochondrial membrane. KLMA_20466 Misfolding, no gene assigned.
- KLMA_20466_misfolding => KLMA_20466_subunit in the mitochondrial membrane. KLMA_20466 Misfolding, no gene assigned.
- KLMA_20468_OG_M1_M9_misf => KLMA_20468_OG_M1_M9_misf_G1 in the endoplasmic reticulum. KLMA 20468 OG M1 M9 ERAD2B, no gene assigned.
- KLMA_20468_OG_M1_M9_misf_G3 => KLMA_20468_OG_M1_M9_misf_G4 in the endoplasmic reticulum. KLMA 20468 OG M1 M9 GPImisfoldII, no gene assigned.
- KLMA_20468_OG_M1_M9_misf_G4 => KLMA_20468_OG_M1_M9_misf_G5 in the endoplasmic reticulum. KLMA_20468_OG_M1_M9_Survaliancecplx formation of misfoled protein_Yos9p_Hrd3p_Hrd1p_Usa1p_Der1p, no gene assigned.
- KLMA 20468 misfolding => KLMA 20468 subunit in the cytoplasm. KLMA_20468_degradation_misfolding_c, no gene assigned.
- 356 ATP + 356 H2O + KLMA 20468 subunit => 356 H+ + 356 ADP + 356 phosphate + 19 L-glycine + 23 L-serine + 14 L-glutamate + 8 L-glutamine + 15 L-aspartate + 14 L-alanine + 14 L-asparagine + 2 L-arginine + 20 L-threonine + 2 L-cysteine + 3 L-tryptophan + 4 L-methionine + 22 L-leucine + 19 L-valine + 15 L-isoleucine + 30 L-lysine + 17 L-proline + 7 L-histidine + 17 L-phenylalanine + 10 L-tyrosine in the cytoplasm. r_KLMA_20468_subunit_degradation, no gene assigned.
- KLMA_20468_OG_M1_M9_misf => KLMA_20468_OG_M1_M9_misf2 in the endoplasmic reticulum. KLMA 20468 OG M1 M9 cycle accumulation, no gene assigned.
- 3 GDP-alpha-D-mannose[Golgi] + KLMA 20468 OG M1 M8[Golgi] => 3 GDP[Golgi] + KLMA 20468 OG M1 M8 GNG G1[Golgi] in the Golgi. KLMA 20468 OG M1 M8 GLNG Golgi N linked glycosylation I sec Och1p complex, no gene assigned.
- 3 GDP-alpha-D-mannose[Golgi] + KLMA 20468 OG M1 M8 GNG G1[Golgi] => 3 GDP[Golgi] + KLMA 20468 OG M1 M8 GNG G2[Golgi] in the Golgi. KLMA 20468 OG M1 M8 GLNG Golgi N linked glycosylation II sec MPOLI complex, no gene assigned.
- 23.4 GDP-alpha-D-mannose[Golgi] + KLMA 20468 OG M1 M8 GNG G2[Golgi] => 23.4 GDP[Golgi] + KLMA 20468 OG M1 M8 GNG G3[Golgi] in the Golgi. KLMA 20468 OG M1 M8 GLNG Golgi N linked glycosylation III sec MPoLII complex, no gene assigned.
- 3 GDP-alpha-D-mannose[Golgi] + KLMA 20468 OG M1 M8 GNG G3[Golgi] => 3 GDP[Golgi] + KLMA 20468 OG M1 M8 GNG G4[Golgi] in the Golgi. KLMA 20468 OG M1 M8 GLNG Golgi N linked glycosylation II sec Mnn1p Mnn2p Mnn5p complex, no gene assigned.
- 9 GDP-alpha-D-mannose[Golgi] + KLMA 20468 OG M1 M8 GNG G4[Golgi] => 9 GDP[Golgi] + KLMA 20468 OG M1 M8 GNG G4 GOG G1[Golgi] in the Golgi. KLMA 20468 OG M1 M8 GNG G4 GLOG Golgi O linked manosylation I sec Kre2p ktr1p ktr3p complex, no gene assigned.
- 6 GDP-alpha-D-mannose[Golgi] + KLMA 20468 OG M1 M8 GNG G4 GOG G1[Golgi] => 6 GDP[Golgi] + KLMA 20468 OG M1 M8 GNG G4 GOG G2[Golgi] in the Golgi. KLMA 20468 OG M1 M8 GNG G4 GLOG Golgi O linked manosylation II sec Mnn1p complex, no gene assigned.
- KLMA 20468 OG M1 M8 GNG G4 GOG G2[Golgi] => KLMA 20468 OG M1 M8 GNG G4 GOG G2 mature[Golgi] in the Golgi. KLMA_20468_OG_M1_M8_GNG_G4_GOG_G2 Mature, no gene assigned.
- KLMA_20471_OG_M1_M9_misf => KLMA_20471_OG_M1_M9_misf_G1 in the endoplasmic reticulum. KLMA 20471 OG M1 M9 ERAD2B, no gene assigned.
- KLMA_20471_OG_M1_M9_misf_G3 => KLMA_20471_OG_M1_M9_misf_G4 in the endoplasmic reticulum. KLMA 20471 OG M1 M9 GPImisfoldII, no gene assigned.
- KLMA_20471_OG_M1_M9_misf_G4 => KLMA_20471_OG_M1_M9_misf_G5 in the endoplasmic reticulum. KLMA_20471_OG_M1_M9_Survaliancecplx formation of misfoled protein_Yos9p_Hrd3p_Hrd1p_Usa1p_Der1p, no gene assigned.
- KLMA 20471 misfolding => KLMA 20471 subunit in the cytoplasm. KLMA_20471_degradation_misfolding_c, no gene assigned.
- 1298 ATP + 1298 H2O + KLMA 20471 subunit => 1298 H+ + 1298 ADP + 1298 phosphate + 66 L-glycine + 82 L-serine + 63 L-glutamate + 32 L-glutamine + 52 L-aspartate + 38 L-alanine + 59 L-asparagine + 30 L-arginine + 59 L-threonine + 31 L-cysteine + 3 L-tryptophan + 16 L-methionine + 115 L-leucine + 63 L-valine + 76 L-isoleucine + 60 L-lysine + 40 L-proline + 12 L-histidine + 62 L-phenylalanine + 41 L-tyrosine in the cytoplasm. r_KLMA_20471_subunit_degradation, no gene assigned.
- KLMA_20471_OG_M1_M9_misf => KLMA_20471_OG_M1_M9_misf2 in the endoplasmic reticulum. KLMA 20471 OG M1 M9 cycle accumulation, no gene assigned.
- 7 GDP-alpha-D-mannose[Golgi] + KLMA 20471 OG M1 M8[Golgi] => 7 GDP[Golgi] + KLMA 20471 OG M1 M8 GNG G1[Golgi] in the Golgi. KLMA 20471 OG M1 M8 GLNG Golgi N linked glycosylation I sec Och1p complex, no gene assigned.
- 7 GDP-alpha-D-mannose[Golgi] + KLMA 20471 OG M1 M8 GNG G1[Golgi] => 7 GDP[Golgi] + KLMA 20471 OG M1 M8 GNG G2[Golgi] in the Golgi. KLMA 20471 OG M1 M8 GLNG Golgi N linked glycosylation II sec MPOLI complex, no gene assigned.
- 54.6 GDP-alpha-D-mannose[Golgi] + KLMA 20471 OG M1 M8 GNG G2[Golgi] => 54.6 GDP[Golgi] + KLMA 20471 OG M1 M8 GNG G3[Golgi] in the Golgi. KLMA 20471 OG M1 M8 GLNG Golgi N linked glycosylation III sec MPoLII complex, no gene assigned.
- 7 GDP-alpha-D-mannose[Golgi] + KLMA 20471 OG M1 M8 GNG G3[Golgi] => 7 GDP[Golgi] + KLMA 20471 OG M1 M8 GNG G4[Golgi] in the Golgi. KLMA 20471 OG M1 M8 GLNG Golgi N linked glycosylation II sec Mnn1p Mnn2p Mnn5p complex, no gene assigned.
- 3 GDP-alpha-D-mannose[Golgi] + KLMA 20471 OG M1 M8 GNG G4[Golgi] => 3 GDP[Golgi] + KLMA 20471 OG M1 M8 GNG G4 GOG G1[Golgi] in the Golgi. KLMA 20471 OG M1 M8 GNG G4 GLOG Golgi O linked manosylation I sec Kre2p ktr1p ktr3p complex, no gene assigned.
- 2 GDP-alpha-D-mannose[Golgi] + KLMA 20471 OG M1 M8 GNG G4 GOG G1[Golgi] => 2 GDP[Golgi] + KLMA 20471 OG M1 M8 GNG G4 GOG G2[Golgi] in the Golgi. KLMA 20471 OG M1 M8 GNG G4 GLOG Golgi O linked manosylation II sec Mnn1p complex, no gene assigned.
- KLMA 20471 OG M1 M8 GNG G4 GOG G2[Golgi] => KLMA 20471 OG M1 M8 GNG G4 GOG G2 mature[Golgi] in the Golgi. KLMA_20471_OG_M1_M8_GNG_G4_GOG_G2 Mature, no gene assigned.
- KLMA 20484 peptide => KLMA 20484 folding in the mitochondrion. KLMA_20484 folding into m, no gene assigned.
- KLMA 20484 folding => KLMA 20484 misfolding in the mitochondrion. KLMA_20484 Misfolding, no gene assigned.
- KLMA 20484 misfolding => KLMA 20484 subunit in the mitochondrion. KLMA_20484 Misfolding, no gene assigned.
- KLMA_20485_M9_misf => KLMA_20485_M9_misf_G1 in the endoplasmic reticulum. KLMA 20485 M9 ERAD2B, no gene assigned.
- KLMA_20485_M9_misf_G3 => KLMA_20485_M9_misf_G4 in the endoplasmic reticulum. KLMA 20485 M9 GPImisfoldII, no gene assigned.
- KLMA_20485_M9_misf_G4 => KLMA_20485_M9_misf_G5 in the endoplasmic reticulum. KLMA_20485_M9_Survaliancecplx formation of misfoled protein_Yos9p_Hrd3p_Hrd1p_Usa1p_Der1p, no gene assigned.
- KLMA 20485 misfolding => KLMA 20485 subunit in the cytoplasm. KLMA_20485_degradation_misfolding_c, no gene assigned.
- 328 ATP + 328 H2O + KLMA 20485 subunit => 328 H+ + 328 ADP + 328 phosphate + 24 L-glycine + 20 L-serine + 12 L-glutamate + 10 L-glutamine + 6 L-aspartate + 23 L-alanine + 6 L-asparagine + 15 L-arginine + 15 L-threonine + 5 L-cysteine + 6 L-tryptophan + 9 L-methionine + 22 L-leucine + 18 L-valine + 13 L-isoleucine + 13 L-lysine + 10 L-proline + 7 L-histidine + 13 L-phenylalanine + 7 L-tyrosine in the cytoplasm. r_KLMA_20485_subunit_degradation, no gene assigned.
- KLMA_20485_M9_misf => KLMA_20485_M9_misf2 in the endoplasmic reticulum. KLMA 20485 M9 cycle accumulation, no gene assigned.
- GDP-alpha-D-mannose[Golgi] + KLMA 20485 M8[Golgi] => GDP[Golgi] + KLMA 20485 M8 GNG G1[Golgi] in the Golgi. KLMA 20485 M8 GLNG Golgi N linked glycosylation I sec Och1p complex, no gene assigned.
- GDP-alpha-D-mannose[Golgi] + KLMA 20485 M8 GNG G1[Golgi] => GDP[Golgi] + KLMA 20485 M8 GNG G2[Golgi] in the Golgi. KLMA 20485 M8 GLNG Golgi N linked glycosylation II sec MPOLI complex, no gene assigned.
- 7.8 GDP-alpha-D-mannose[Golgi] + KLMA 20485 M8 GNG G2[Golgi] => 7.8 GDP[Golgi] + KLMA 20485 M8 GNG G3[Golgi] in the Golgi. KLMA 20485 M8 GLNG Golgi N linked glycosylation III sec MPoLII complex, no gene assigned.
- GDP-alpha-D-mannose[Golgi] + KLMA 20485 M8 GNG G3[Golgi] => GDP[Golgi] + KLMA 20485 M8 GNG G4[Golgi] in the Golgi. KLMA 20485 M8 GLNG Golgi N linked glycosylation II sec Mnn1p Mnn2p Mnn5p complex, no gene assigned.
- KLMA 20485 M8 GNG G4[Golgi] => KLMA 20485 M8 GNG G4 mature[Golgi] in the Golgi. KLMA_20485_M8_GNG_G4 Mature, no gene assigned.
- KLMA_20490_M9_misf => KLMA_20490_M9_misf_G1 in the endoplasmic reticulum. KLMA 20490 M9 ERAD2B, no gene assigned.
- KLMA_20490_M9_misf_G3 => KLMA_20490_M9_misf_G4 in the endoplasmic reticulum. KLMA 20490 M9 GPImisfoldII, no gene assigned.
- KLMA_20490_M9_misf_G4 => KLMA_20490_M9_misf_G5 in the endoplasmic reticulum. KLMA_20490_M9_Survaliancecplx formation of misfoled protein_Yos9p_Hrd3p_Hrd1p_Usa1p_Der1p, no gene assigned.
- KLMA 20490 misfolding => KLMA 20490 subunit in the cytoplasm. KLMA_20490_degradation_misfolding_c, no gene assigned.
- 699 ATP + 699 H2O + KLMA 20490 subunit => 699 H+ + 699 ADP + 699 phosphate + 50 L-glycine + 41 L-serine + 21 L-glutamate + 14 L-glutamine + 17 L-aspartate + 35 L-alanine + 19 L-asparagine + 20 L-arginine + 29 L-threonine + 11 L-cysteine + 17 L-tryptophan + 15 L-methionine + 58 L-leucine + 38 L-valine + 44 L-isoleucine + 20 L-lysine + 18 L-proline + 8 L-histidine + 39 L-phenylalanine + 25 L-tyrosine in the cytoplasm. r_KLMA_20490_subunit_degradation, no gene assigned.
- KLMA_20490_M9_misf => KLMA_20490_M9_misf2 in the endoplasmic reticulum. KLMA 20490 M9 cycle accumulation, no gene assigned.
- GDP-alpha-D-mannose[Golgi] + KLMA 20490 M8[Golgi] => GDP[Golgi] + KLMA 20490 M8 GNG G1[Golgi] in the Golgi. KLMA 20490 M8 GLNG Golgi N linked glycosylation I sec Och1p complex, no gene assigned.
- GDP-alpha-D-mannose[Golgi] + KLMA 20490 M8 GNG G1[Golgi] => GDP[Golgi] + KLMA 20490 M8 GNG G2[Golgi] in the Golgi. KLMA 20490 M8 GLNG Golgi N linked glycosylation II sec MPOLI complex, no gene assigned.
- 7.8 GDP-alpha-D-mannose[Golgi] + KLMA 20490 M8 GNG G2[Golgi] => 7.8 GDP[Golgi] + KLMA 20490 M8 GNG G3[Golgi] in the Golgi. KLMA 20490 M8 GLNG Golgi N linked glycosylation III sec MPoLII complex, no gene assigned.
- GDP-alpha-D-mannose[Golgi] + KLMA 20490 M8 GNG G3[Golgi] => GDP[Golgi] + KLMA 20490 M8 GNG G4[Golgi] in the Golgi. KLMA 20490 M8 GLNG Golgi N linked glycosylation II sec Mnn1p Mnn2p Mnn5p complex, no gene assigned.
- KLMA 20490 M8 GNG G4[Golgi] => KLMA 20490 M8 GNG G4 mature[Golgi] in the Golgi. KLMA_20490_M8_GNG_G4 Mature, no gene assigned.
- KLMA_20505_misf => KLMA_20505_misf_G1 in the endoplasmic reticulum. KLMA_20505_ERAD2B, no gene assigned.
- KLMA_20505_misf_G1 => KLMA_20505_misf_G2 in the endoplasmic reticulum. KLMA_20505_ER no real function3, no gene assigned.
- KLMA_20505_misf_G2 => KLMA_20505_misf_G3 in the endoplasmic reticulum. KLMA_20505_ER no real function4, no gene assigned.
- KLMA_20505_misf_G3 => KLMA_20505_misf_G4 in the endoplasmic reticulum. KLMA 20505 GPImisfoldII, no gene assigned.
- KLMA_20505_misf_G4 => KLMA_20505_misf_G5 in the endoplasmic reticulum. KLMA_20505_Survaliancecplx formation of misfoled protein_Yos9p_Hrd3p_Hrd1p_Usa1p_Der1p, no gene assigned.
- KLMA 20505 misf G6 => KLMA 20505 misfolding in the cytoplasm. KLMA 20505 ERAD sec Dsk2p Rad23p Uba1p complex, no gene assigned.
- KLMA 20505 misfolding => KLMA 20505 subunit in the cytoplasm. KLMA_20505_degradation_misfolding_c, no gene assigned.
- 1346 ATP + 1346 H2O + KLMA 20505 subunit => 1346 H+ + 1346 ADP + 1346 phosphate + 67 L-glycine + 97 L-serine + 57 L-glutamate + 39 L-glutamine + 51 L-aspartate + 44 L-alanine + 50 L-asparagine + 38 L-arginine + 57 L-threonine + 9 L-cysteine + 8 L-tryptophan + 30 L-methionine + 123 L-leucine + 58 L-valine + 99 L-isoleucine + 53 L-lysine + 39 L-proline + 19 L-histidine + 56 L-phenylalanine + 43 L-tyrosine in the cytoplasm. r_KLMA_20505_subunit_degradation, no gene assigned.
- KLMA_20505_misf => KLMA_20505_misf2 in the endoplasmic reticulum. KLMA_20505_cycle_accumulation, no gene assigned.
- KLMA_20505[Golgi] => KLMA 20505 mature[Golgi] in the Golgi. KLMA_20505 Mature, no gene assigned.
- KLMA_20544_misf => KLMA_20544_misf_G1 in the endoplasmic reticulum. KLMA_20544_ERAD2B, no gene assigned.
- KLMA_20544_misf_G1 => KLMA_20544_misf_G2 in the endoplasmic reticulum. KLMA_20544_ER no real function3, no gene assigned.
- KLMA_20544_misf_G2 => KLMA_20544_misf_G3 in the endoplasmic reticulum. KLMA_20544_ER no real function4, no gene assigned.
- KLMA_20544_misf_G3 => KLMA_20544_misf_G4 in the endoplasmic reticulum. KLMA 20544 GPImisfoldII, no gene assigned.
- KLMA_20544_misf_G4 => KLMA_20544_misf_G5 in the endoplasmic reticulum. KLMA_20544_Survaliancecplx formation of misfoled protein_Yos9p_Hrd3p_Hrd1p_Usa1p_Der1p, no gene assigned.
- KLMA 20544 misf G6 => KLMA 20544 misfolding in the cytoplasm. KLMA 20544 ERAD sec Dsk2p Rad23p Uba1p complex, no gene assigned.
- KLMA 20544 misfolding => KLMA 20544 subunit in the cytoplasm. KLMA_20544_degradation_misfolding_c, no gene assigned.
- 794 ATP + 794 H2O + KLMA 20544 subunit => 794 H+ + 794 ADP + 794 phosphate + 44 L-glycine + 53 L-serine + 28 L-glutamate + 12 L-glutamine + 26 L-aspartate + 52 L-alanine + 15 L-asparagine + 24 L-arginine + 37 L-threonine + 13 L-cysteine + 11 L-tryptophan + 19 L-methionine + 61 L-leucine + 41 L-valine + 45 L-isoleucine + 21 L-lysine + 36 L-proline + 7 L-histidine + 35 L-phenylalanine + 32 L-tyrosine in the cytoplasm. r_KLMA_20544_subunit_degradation, no gene assigned.
- KLMA_20544_misf => KLMA_20544_misf2 in the endoplasmic reticulum. KLMA_20544_cycle_accumulation, no gene assigned.
- KLMA_20544[Golgi] => KLMA 20544 mature[Golgi] in the Golgi. KLMA_20544 Mature, no gene assigned.
- KLMA_20551_M9_misf => KLMA_20551_M9_misf_G1 in the endoplasmic reticulum. KLMA 20551 M9 ERAD2B, no gene assigned.
- KLMA_20551_M9_misf_G3 => KLMA_20551_M9_misf_G4 in the endoplasmic reticulum. KLMA 20551 M9 GPImisfoldII, no gene assigned.
- KLMA_20551_M9_misf_G4 => KLMA_20551_M9_misf_G5 in the endoplasmic reticulum. KLMA 20551 M9 sec Cue1p Ubc6p Ubc7p Hrd1p Hrd3p Der1p complex, no gene assigned.
- KLMA_20551_M9_misf_G4 => KLMA_20551_M9_misf_G5 in the endoplasmic reticulum. KLMA 20551 M9 ERADM2 sec Cue1p Ubc6p Ubc7p Doa10p complex, no gene assigned.
- KLMA 20551 misfolding => KLMA 20551 subunit in the cytoplasm. KLMA_20551_degradation_misfolding_c, no gene assigned.
- 656 ATP + 656 H2O + KLMA 20551 subunit => 656 H+ + 656 ADP + 656 phosphate + 31 L-glycine + 28 L-serine + 26 L-glutamate + 18 L-glutamine + 29 L-aspartate + 29 L-alanine + 20 L-asparagine + 27 L-arginine + 33 L-threonine + 4 L-cysteine + 8 L-tryptophan + 18 L-methionine + 51 L-leucine + 39 L-valine + 19 L-isoleucine + 32 L-lysine + 25 L-proline + 15 L-histidine + 27 L-phenylalanine + 27 L-tyrosine in the cytoplasm. r_KLMA_20551_subunit_degradation, no gene assigned.
- KLMA_20551_M9_misf => KLMA_20551_M9_misf2 in the endoplasmic reticulum. KLMA 20551 M9 cycle accumulation, no gene assigned.
- GDP-alpha-D-mannose[Golgi] + KLMA 20551 M8[Golgi] => GDP[Golgi] + KLMA 20551 M8 GNG G1[Golgi] in the Golgi. KLMA 20551 M8 GLNG Golgi N linked glycosylation I sec Och1p complex, no gene assigned.
- GDP-alpha-D-mannose[Golgi] + KLMA 20551 M8 GNG G1[Golgi] => GDP[Golgi] + KLMA 20551 M8 GNG G2[Golgi] in the Golgi. KLMA 20551 M8 GLNG Golgi N linked glycosylation II sec MPOLI complex, no gene assigned.
- 7.8 GDP-alpha-D-mannose[Golgi] + KLMA 20551 M8 GNG G2[Golgi] => 7.8 GDP[Golgi] + KLMA 20551 M8 GNG G3[Golgi] in the Golgi. KLMA 20551 M8 GLNG Golgi N linked glycosylation III sec MPoLII complex, no gene assigned.
- GDP-alpha-D-mannose[Golgi] + KLMA 20551 M8 GNG G3[Golgi] => GDP[Golgi] + KLMA 20551 M8 GNG G4[Golgi] in the Golgi. KLMA 20551 M8 GLNG Golgi N linked glycosylation II sec Mnn1p Mnn2p Mnn5p complex, no gene assigned.
- KLMA 20551 M8 GNG G4[Golgi] => KLMA 20551 M8 GNG G4 mature[Golgi] in the Golgi. KLMA_20551_M8_GNG_G4 Mature, no gene assigned.
- KLMA_20551_mature => KLMA_20551_folding in the endoplasmic reticulum. KLMA_20551_M8_GNG_G4_mature_GLER3_final demand, no gene assigned.
- KLMA 20559 peptide => KLMA 20559 folding in the mitochondrion. KLMA_20559 folding into m, no gene assigned.
- KLMA 20559 folding => KLMA 20559 misfolding in the mitochondrion. KLMA_20559 Misfolding, no gene assigned.
- KLMA 20559 misfolding => KLMA 20559 subunit in the mitochondrion. KLMA_20559 Misfolding, no gene assigned.
- KLMA 20568 peptide => KLMA 20568 folding in the mitochondrion. KLMA_20568 folding into m, no gene assigned.
- KLMA 20568 folding => KLMA 20568 misfolding in the mitochondrion. KLMA_20568 Misfolding, no gene assigned.
- KLMA 20568 misfolding => KLMA 20568 subunit in the mitochondrion. KLMA_20568 Misfolding, no gene assigned.
- KLMA 20575 peptide => KLMA 20575 folding in the mitochondrion. KLMA_20575 folding into m, no gene assigned.
- KLMA 20575 folding => KLMA 20575 misfolding in the mitochondrion. KLMA_20575 Misfolding, no gene assigned.
- KLMA 20575 misfolding => KLMA 20575 subunit in the mitochondrion. KLMA_20575 Misfolding, no gene assigned.
- KLMA_20580_misf => KLMA_20580_misf_G1 in the endoplasmic reticulum. KLMA_20580_ERAD2B, no gene assigned.
- KLMA_20580_misf_G1 => KLMA_20580_misf_G2 in the endoplasmic reticulum. KLMA_20580_ER no real function3, no gene assigned.
- KLMA_20580_misf_G2 => KLMA_20580_misf_G3 in the endoplasmic reticulum. KLMA_20580_ER no real function4, no gene assigned.
- KLMA_20580_misf_G3 => KLMA_20580_misf_G4 in the endoplasmic reticulum. KLMA 20580 GPImisfoldII, no gene assigned.
- KLMA_20580_misf_G4 => KLMA_20580_misf_G5 in the endoplasmic reticulum. KLMA_20580_Survaliancecplx formation of misfoled protein_Yos9p_Hrd3p_Hrd1p_Usa1p_Der1p, no gene assigned.
- KLMA 20580 misf G6 => KLMA 20580 misfolding in the cytoplasm. KLMA 20580 ERAD sec Dsk2p Rad23p Uba1p complex, no gene assigned.
- KLMA 20580 misfolding => KLMA 20580 subunit in the cytoplasm. KLMA_20580_degradation_misfolding_c, no gene assigned.
- 760 ATP + 760 H2O + KLMA 20580 subunit => 760 H+ + 760 ADP + 760 phosphate + 40 L-glycine + 55 L-serine + 20 L-glutamate + 14 L-glutamine + 20 L-aspartate + 45 L-alanine + 25 L-asparagine + 30 L-arginine + 38 L-threonine + 8 L-cysteine + 10 L-tryptophan + 20 L-methionine + 77 L-leucine + 57 L-valine + 36 L-isoleucine + 13 L-lysine + 25 L-proline + 7 L-histidine + 22 L-phenylalanine + 24 L-tyrosine in the cytoplasm. r_KLMA_20580_subunit_degradation, no gene assigned.
- KLMA_20580_misf => KLMA_20580_misf2 in the endoplasmic reticulum. KLMA_20580_cycle_accumulation, no gene assigned.
- KLMA_20580[Golgi] => KLMA 20580 mature[Golgi] in the Golgi. KLMA_20580 Mature, no gene assigned.
- KLMA_20586_misf => KLMA_20586_misf_G1 in the endoplasmic reticulum. KLMA_20586_ERAD2B, no gene assigned.
- KLMA_20586_misf_G1 => KLMA_20586_misf_G2 in the endoplasmic reticulum. KLMA_20586_ER no real function3, no gene assigned.
- KLMA_20586_misf_G2 => KLMA_20586_misf_G3 in the endoplasmic reticulum. KLMA_20586_ER no real function4, no gene assigned.
- KLMA_20586_misf_G3 => KLMA_20586_misf_G4 in the endoplasmic reticulum. KLMA 20586 GPImisfoldII, no gene assigned.
- KLMA_20586_misf_G4 => KLMA_20586_misf_G5 in the endoplasmic reticulum. KLMA_20586_Survaliancecplx formation of misfoled protein_Yos9p_Hrd3p_Hrd1p_Usa1p_Der1p, no gene assigned.
- KLMA 20586 misf G6 => KLMA 20586 misfolding in the cytoplasm. KLMA 20586 ERAD sec Dsk2p Rad23p Uba1p complex, no gene assigned.
- KLMA 20586 misfolding => KLMA 20586 subunit in the cytoplasm. KLMA_20586_degradation_misfolding_c, no gene assigned.
- 391 ATP + 391 H2O + KLMA 20586 subunit => 391 H+ + 391 ADP + 391 phosphate + 27 L-glycine + 21 L-serine + 17 L-glutamate + 7 L-glutamine + 13 L-aspartate + 19 L-alanine + 15 L-asparagine + 9 L-arginine + 22 L-threonine + 9 L-cysteine + 8 L-tryptophan + 13 L-methionine + 33 L-leucine + 13 L-valine + 12 L-isoleucine + 17 L-lysine + 11 L-proline + 4 L-histidine + 19 L-phenylalanine + 13 L-tyrosine in the cytoplasm. r_KLMA_20586_subunit_degradation, no gene assigned.